Squalene and cholesterol synthesis in Streptococcus mutans TCI 243
Subsystem of AGORA2 Streptococcus mutans TCI 243, a genome-scale metabolic model of Streptococcus mutans TCI 243, version 2.01. It holds 7 reactions and 16 genes.

reaction | equation | compartment | EC | gene rule | PMID
FDPDPL: (2E,6E)-farnesyl-diphosphate diphosphate-lyase(alpha-farnesene-forming) | Farnesyl diphosphate <=> alpha-Farnesene + Diphosphate | cytosol | - | WP_002261934.1 or KAO_RS0103460 | -
HMGCOARxi: Hydroxymethylglutaryl CoA reductase (ir) | 2 proton + Hydroxymethylglutaryl-CoA + 2 Nicotinamide adenine dinucleotide - reduced => Coenzyme A + (R)-mevalonate + 2 Nicotinamide adenine dinucleotide | cytosol | 1.1.1.88 | WP_011074567.1 or KAO_RS0104165 | -
MEVK1c: Mevalonate Kinase (ATP) Cytosol | ATP + (R)-mevalonate => (R)-5-phosphonatomevalonate(3-) + ADP + proton | cytosol | - | (KAO_RS0100820 or WP_002262028.1) or (KAO_RS0108225 or WP_002267139.1) | -
PMEVKc: Phosphomevalonate Kinase, Cytosol | (R)-5-phosphonatomevalonate(3-) + ATP => (R)-5-Diphosphomevalonate + ADP | cytosol | - | KAO_RS0104145 or WP_002263657.1 | -
DPMVDc: Diphosphomevalonate Decarboxylase, Cytosol | (R)-5-Diphosphomevalonate + ATP => ADP + Carbon dioxide + Isopentenyl diphosphate + hydrogenphosphate | cytosol | - | (KAO_RS0104140 or WP_019319385.1) or WP_019319384.1 | -
IPDDI: Isopentenyl-Diphosphate D-Isomerase | Isopentenyl diphosphate <=> Dimethylallyl diphosphate | cytosol | 5.3.3.2 | KAO_RS0104150 | -
HMGCOAS: Hydroxymethylglutaryl CoA synthase | Coenzyme A + proton + Hydroxymethylglutaryl-CoA <=> Acetoacetyl-CoA + Acetyl-CoA + Water | cytosol | 2.3.3.10 | KAO_RS0104170 or WP_002266471.1 | -

Genes: KAO_RS0104140, WP_019319385.1, WP_019319384.1, WP_002261934.1, KAO_RS0103460, WP_011074567.1, KAO_RS0104165, KAO_RS0104170, WP_002266471.1, KAO_RS0104150, KAO_RS0100820, WP_002262028.1, KAO_RS0108225, WP_002267139.1, KAO_RS0104145, WP_002263657.1